AGORA 1.03 Clostridium clostridioforme CM201: Unassigned
Organism: Clostridium clostridioforme CM201
4 reactions and 7 genes.

- H+ + Oxaloacetate => CO2 + pyruvate in the cytosol. Oxaloacetate Decarboxylase (EC 1.1.1.38, 1.1.1.40, 4.1.1.3), encoded by g.32465.CDS.464 or (g.32465.CDS.194 or g.32465.CDS.4386).
- ATP + D-glycerate => 3-Phospho-D-glycerate + ADP + H+ in the cytosol. ATP:(R)-Glycerate 3-Phosphotransferase Ec:2.7.1.31, encoded by (g.32465.CDS.821 or g.32465.CDS.275) or g.32465.CDS.3382.
- Isocitrate + NADP+ <=> oxalatosuccinate(3-) + H+ + NADPH in the cytosol. Isocitrate:NADP+ Oxidoreductase (Decarboxylating) Ec:1.1.1.42, encoded by g.32465.CDS.1851.
- oxalatosuccinate(3-) + H+ => 2-Oxoglutarate + CO2 in the cytosol. Oxalosuccinate:NADP+ Oxidoreductase (Decarboxylating) Ec:1.1.1.42, encoded by g.32465.CDS.1851.

Genes: g.32465.CDS.464, g.32465.CDS.194, g.32465.CDS.4386, g.32465.CDS.1851, g.32465.CDS.821, g.32465.CDS.275, g.32465.CDS.3382